A KEGG organism pathway
Organism: Haemophilus influenzae Rd KW20 (serotype d) (Prokaryotes > Bacteria > other Gammaproteobacteria > Haemophilus)
Derived from the reference map by orthology, which does not show that the pathway is active here.

Reaction sequence 1
Step 1: D-Fructose 6-phosphate => D-Glucosamine 6-phosphate. L-Glutamine + D-Fructose 6-phosphate <=> L-Glutamate + D-Glucosamine 6-phosphate (R00768, EC 2.6.1.16). Catalysed by glutamine---fructose-6-phosphate transaminase (isomerizing): HI_0429.
Step 2: D-Glucosamine 6-phosphate => alpha-D-Glucosamine 1-phosphate. alpha-D-Glucosamine 1-phosphate <=> D-Glucosamine 6-phosphate (R02060, EC 5.4.2.10). Catalysed by phosphoglucosamine mutase: HI_1337, HI_1463.
Step 3: alpha-D-Glucosamine 1-phosphate => N-Acetyl-alpha-D-glucosamine 1-phosphate. Acetyl-CoA + alpha-D-Glucosamine 1-phosphate <=> CoA + N-Acetyl-alpha-D-glucosamine 1-phosphate (R05332, EC 2.3.1.157). Catalysed by bifunctional UDP-N-acetylglucosamine pyrophosphorylase / glucosamine-1-phosphate N-acetyltransferase: HI_0642.
Step 4: N-Acetyl-alpha-D-glucosamine 1-phosphate => UDP-N-acetyl-alpha-D-glucosamine. UTP + N-Acetyl-alpha-D-glucosamine 1-phosphate <=> Diphosphate + UDP-N-acetyl-alpha-D-glucosamine (R00416, EC 2.7.7.23). Catalysed by bifunctional UDP-N-acetylglucosamine pyrophosphorylase / glucosamine-1-phosphate N-acetyltransferase: HI_0642.
Step 5: UDP-N-acetyl-alpha-D-glucosamine => UDP-N-acetyl-3-(1-carboxyvinyl)-D-glucosamine. Phosphoenolpyruvate + UDP-N-acetyl-alpha-D-glucosamine <=> UDP-N-acetyl-3-(1-carboxyvinyl)-D-glucosamine + Orthophosphate (R00660, EC 2.5.1.7). Catalysed by UDP-N-acetylglucosamine 1-carboxyvinyltransferase: HI_1081.
Step 6: UDP-N-acetyl-3-(1-carboxyvinyl)-D-glucosamine => UDP-N-acetylmuramate. UDP-N-acetylmuramate + NAD+ <=> UDP-N-acetyl-3-(1-carboxyvinyl)-D-glucosamine + NADH + H+ (R03191, EC 1.3.1.98). Catalysed by UDP-N-acetylmuramate dehydrogenase: HI_0268. Alternatively: UDP-N-acetylmuramate + NADP+ <=> UDP-N-acetyl-3-(1-carboxyvinyl)-D-glucosamine + NADPH + H+ (R03192, EC 1.3.1.98). Catalysed by UDP-N-acetylmuramate dehydrogenase: HI_0268.

Reaction sequence 2
Step 1: Sedoheptulose 7-phosphate <=> D-glycero-beta-D-manno-Heptose 7-phosphate (R05645, EC 5.3.1.28). Catalysed by D-sedoheptulose 7-phosphate isomerase: HI_1181.
Step 2: D-glycero-beta-D-manno-Heptose 7-phosphate => D-glycero-beta-D-manno-Heptose 1,7-bisphosphate. ATP + D-glycero-beta-D-manno-Heptose 7-phosphate <=> ADP + D-glycero-beta-D-manno-Heptose 1,7-bisphosphate (R05646, EC 2.7.1.167). Catalysed by D-beta-D-heptose 7-phosphate kinase / D-beta-D-heptose 1-phosphate adenosyltransferase: HI_1526.
Step 3: D-glycero-beta-D-manno-Heptose 1,7-bisphosphate => D-glycero-beta-D-manno-Heptose 1-phosphate. D-glycero-beta-D-manno-Heptose 1,7-bisphosphate + H2O <=> D-glycero-beta-D-manno-Heptose 1-phosphate + Orthophosphate (R05647, EC 3.1.3.82). Catalysed by D-glycero-D-manno-heptose 1,7-bisphosphate phosphatase: HI_0621.1.
Step 4: D-glycero-beta-D-manno-Heptose 1-phosphate => ADP-D-glycero-beta-D-manno-heptose. ATP + D-glycero-beta-D-manno-Heptose 1-phosphate <=> Diphosphate + ADP-D-glycero-beta-D-manno-heptose (R05644, EC 2.7.7.70). Catalysed by D-beta-D-heptose 7-phosphate kinase / D-beta-D-heptose 1-phosphate adenosyltransferase: HI_1526.
Step 5: ADP-D-glycero-beta-D-manno-heptose <=> ADP-L-glycero-beta-D-manno-heptose (R05176, EC 5.1.3.20). Catalysed by ADP-L-glycero-D-manno-heptose 6-epimerase: HI_1114.

Reaction sequence 3
Step 1: D-Ribulose 5-phosphate => D-Arabinose 5-phosphate. D-Arabinose 5-phosphate <=> D-Ribulose 5-phosphate (R01530, EC 5.3.1.13). Catalysed by arabinose-5-phosphate isomerase: HI_1678.
Step 2: D-Arabinose 5-phosphate => 3-Deoxy-D-manno-octulosonate 8-phosphate. 3-Deoxy-D-manno-octulosonate 8-phosphate + Orthophosphate <=> Phosphoenolpyruvate + D-Arabinose 5-phosphate + H2O (R03254, EC 2.5.1.55). Catalysed by 2-dehydro-3-deoxyphosphooctonate aldolase (KDO 8-P synthase): HI_1557.
Step 3: 3-Deoxy-D-manno-octulosonate 8-phosphate => 3-Deoxy-D-manno-octulosonate. 3-Deoxy-D-manno-octulosonate 8-phosphate + H2O <=> 3-Deoxy-D-manno-octulosonate + Orthophosphate (R03350, EC 3.1.3.45). Catalysed by 3-deoxy-D-manno-octulosonate 8-phosphate phosphatase (KDO 8-P phosphatase): HI_1679.
Step 4: 3-Deoxy-D-manno-octulosonate => CMP-3-deoxy-D-manno-octulosonate. CTP + 3-Deoxy-D-manno-octulosonate <=> Diphosphate + CMP-3-deoxy-D-manno-octulosonate (R03351, EC 2.7.7.38). Catalysed by 3-deoxy-manno-octulosonate cytidylyltransferase (CMP-KDO synthetase): HI_0058.

Reaction sequence 4
Step 1: alpha-D-Galactose => alpha-D-Galactose 1-phosphate. ATP + alpha-D-Galactose <=> ADP + alpha-D-Galactose 1-phosphate (R01092, EC 2.7.1.6). Catalysed by galactokinase: HI_0819.
Step 2: alpha-D-Galactose 1-phosphate => UDP-alpha-D-galactose. UDP-glucose + alpha-D-Galactose 1-phosphate <=> D-Glucose 1-phosphate + UDP-alpha-D-galactose (R00955, EC 2.7.7.12). Catalysed by UDPglucose--hexose-1-phosphate uridylyltransferase: HI_0820.

Reaction sequence 5 (genes listed for only part of it)
Step 1: Sedoheptulose 7-phosphate <=> D-glycero-alpha-D-manno-Heptose 7-phosphate (R09769, EC 5.3.1.28). Catalysed by D-sedoheptulose 7-phosphate isomerase: HI_1181.
Step 2: D-glycero-alpha-D-manno-Heptose 7-phosphate => D-glycero-alpha-D-manno-Heptose 1,7-bisphosphate. Reaction R09770. No gene is listed for this step.
Step 3: D-glycero-alpha-D-manno-Heptose 1,7-bisphosphate => D-glycero-alpha-D-manno-Heptose 1-phosphate. D-glycero-alpha-D-manno-Heptose 1,7-bisphosphate + H2O <=> D-glycero-alpha-D-manno-Heptose 1-phosphate + Orthophosphate (R09771, EC 3.1.3.83). Catalysed by D-glycero-D-manno-heptose 1,7-bisphosphate phosphatase: HI_0621.1.
Step 4: D-glycero-alpha-D-manno-Heptose 1-phosphate => GDP-D-glycero-alpha-D-manno-heptose. Reaction R09772. No gene is listed for this step.

Further reactions
N-Acetylneuraminate <=> CMP-N-acetylneuraminate. CTP + N-Acetylneuraminate <=> Diphosphate + CMP-N-acetylneuraminate (R01117, EC 2.7.7.43). Catalysed by N-acylneuraminate cytidylyltransferase: HI_1279.
dTDP-glucose => dTDP-4-oxo-6-deoxy-D-glucose. dTDP-glucose <=> dTDP-4-oxo-6-deoxy-D-glucose + H2O (R06513, EC 4.2.1.46). Catalysed by dTDP-glucose 4,6-dehydratase: HI_0873.
D-Mannose 6-phosphate <=> D-Mannose 1-phosphate (R01818, EC 5.4.2.8). Catalysed by phosphomannomutase: HI_0740.
1,6-Anhydro-N-acetyl-beta-muramate => N-Acetylmuramic acid 6-phosphate. ATP + 1,6-Anhydro-N-acetyl-beta-muramate + H2O <=> ADP + N-Acetylmuramic acid 6-phosphate (R12755, EC 2.7.1.170). Catalysed by anhydro-N-acetylmuramic acid kinase: HI_0753.
D-Glucose 1-phosphate => UDP-glucose. UTP + D-Glucose 1-phosphate <=> Diphosphate + UDP-glucose (R00289, EC 2.7.7.9). Catalysed by UTP--glucose-1-phosphate uridylyltransferase: HI_0812.
N-Acetyl-D-glucosamine => N-Acetyl-D-glucosamine 6-phosphate. ATP + N-Acetyl-D-glucosamine <=> ADP + N-Acetyl-D-glucosamine 6-phosphate (R01201, EC 2.7.1.59). Catalysed by N-acetylglucosamine kinase: HI_0182.
UDP-glucose <=> UDP-alpha-D-galactose (R00291, EC 5.1.3.2). Catalysed by UDP-glucose 4-epimerase: HI_0351.
D-Glucose 1-phosphate => ADP-glucose. ATP + D-Glucose 1-phosphate <=> Diphosphate + ADP-glucose (R00948, EC 2.7.7.27). Catalysed by glucose-1-phosphate adenylyltransferase: HI_1359.
alpha-D-Glucose 6-phosphate <=> D-Fructose 6-phosphate (R13199, EC 5.3.1.9). Catalysed by glucose-6-phosphate isomerase: HI_1576.

The pathway described above: Biosynthesis of nucleotide sugars - Haemophilus influenzae Rd KW20 (serotype d)
KEGG pathway hin01250
Class: Pathway map

Modules complete in this genome
CMP-KDO biosynthesis, ribulose-5P => CMP-KDO (M00063)
ADP-LDmanHep biosynthesis, sedoheptulose-7P => ADP-LDmanHep (M00064)
UDP-Gal biosynthesis, Gal => UDP-Gal (M00554)
UDP-GlcNAc biosynthesis, prokaryotes, Fru-6P => UDP-GlcNAc (M00909)
UDP-MurNAc biosynthesis, Fru-6P => UDP-MurNAc (M00995)
